One subsystem of AGORA2 Staphylococcus aureus M1510, a genome-scale metabolic model of Staphylococcus aureus M1510, version 2.01: 180 reactions and 144 genes (part 1 of 2).

- 2-Oxobutanoate [extracellular space] + H+ [extracellular space] <-> 2-Oxobutanoate [cytosol] + H+ [cytosol]. 2-Oxobutanoate transport via proton symport, reversible, no gene assigned.
- Acetaldehyde [extracellular space] <-> Acetaldehyde [cytosol]. Acetaldehyde Reversible Transport, no gene assigned.
- N-acetyl-D-glucosamine [extracellular space] + Phosphoenolpyruvate [cytosol] -> N-acetyl-D-glucosamine 6-phosphate(2-) [cytosol] + Pyruvate [cytosol]. N-Acetyl-D-glucosamine transport via PEP:Pyr PTS (EC 2.7.1.69), encoded by (WWS_RS05215 or WWS_RS12650) and (WWS_RS05215 or WWS_RS12650) and WWS_RS08905 and unknown gene.
- N-acetylneuraminate [extracellular space] + ATP [cytosol] + H2O [cytosol] -> N-acetylneuraminate [cytosol] + ADP [cytosol] + H+ [cytosol] + phosphate [cytosol]. N-acetylneuraminic acid uptake via ABC transporter, no gene assigned.
- (R)-Acetoin [extracellular space] <-> (R)-Acetoin [cytosol]. R acetoin diffusion, no gene assigned.
- Acetate [extracellular space] <-> Acetate [cytosol]. acetate transporter, no gene assigned.
- Adenosine [extracellular space] + H+ [extracellular space] <-> Adenosine [cytosol] + H+ [cytosol]. Adenosine Transport Cnt3, encoded by WWS_RS06415.
- 2-Oxoglutarate [extracellular space] + H+ [extracellular space] <-> 2-Oxoglutarate [cytosol] + H+ [cytosol]. 2-oxoglutarate reversible transport via symport, encoded by WWS_RS17575.
- L-alanyl-L-aspartate [extracellular space] + ATP [cytosol] + H2O [cytosol] -> ADP [cytosol] + L-alanyl-L-aspartate [cytosol] + H+ [cytosol] + phosphate [cytosol]. L-alanyl-L-aspartate transport via ABC system, encoded by (WWS_RS08460 or WWS_RS08440) or (WWS_RS08430 or WWS_RS08470) or (WWS_RS08455 or WWS_RS08435) or WWS_RS16460 or (WWS_RS08450 or WWS_RS08445 or WWS_RS05075).
- L-alanyl-L-glutamine [extracellular space] + ATP [cytosol] + H2O [cytosol] -> ADP [cytosol] + L-alanyl-L-glutamine [cytosol] + H+ [cytosol] + phosphate [cytosol]. L-alanyl-L-glutamine transport via ABC system, encoded by (WWS_RS08440 or WWS_RS08460) or (WWS_RS08430 or WWS_RS08470) or (WWS_RS08455 or WWS_RS08435) or WWS_RS16460 or (WWS_RS08450 or WWS_RS08445 or WWS_RS05075).
- L-alanyl-L-glutamate [extracellular space] + ATP [cytosol] + H2O [cytosol] -> ADP [cytosol] + L-alanyl-L-glutamate [cytosol] + H+ [cytosol] + phosphate [cytosol]. L-alanyl-L-glutamate transport via ABC system, encoded by (WWS_RS08460 or WWS_RS08440) or (WWS_RS08470 or WWS_RS08430) or (WWS_RS08455 or WWS_RS08435) or WWS_RS16460 or (WWS_RS05075 or WWS_RS08450 or WWS_RS08445).
- L-alanylglycine [extracellular space] + ATP [cytosol] + H2O [cytosol] -> ADP [cytosol] + L-alanylglycine [cytosol] + H+ [cytosol] + phosphate [cytosol]. L-alanylglycine transport via ABC system, encoded by (WWS_RS08440 or WWS_RS08460) or (WWS_RS08470 or WWS_RS08430) or (WWS_RS08455 or WWS_RS08435) or WWS_RS16460 or (WWS_RS08445 or WWS_RS08450 or WWS_RS05075).
- L-alanyl-L-histidine [extracellular space] + ATP [cytosol] + H2O [cytosol] -> ADP [cytosol] + L-alanyl-L-histidine [cytosol] + H+ [cytosol] + phosphate [cytosol]. L-alanyl-L-histidine transport via ABC system, encoded by (WWS_RS08440 or WWS_RS08460) or (WWS_RS08470 or WWS_RS08430) or (WWS_RS08435 or WWS_RS08455) or WWS_RS16460 or (WWS_RS05075 or WWS_RS08450 or WWS_RS08445).
- L-alanyl-L-leucine [extracellular space] + ATP [cytosol] + H2O [cytosol] -> ADP [cytosol] + L-alanyl-L-leucine [cytosol] + H+ [cytosol] + phosphate [cytosol]. L-alanyl-L-leucine transport via ABC system, encoded by (WWS_RS08460 or WWS_RS08440) or (WWS_RS08470 or WWS_RS08430) or (WWS_RS08455 or WWS_RS08435) or WWS_RS16460 or (WWS_RS05075 or WWS_RS08450 or WWS_RS08445).
- L-alanine [extracellular space] <-> L-alanine [cytosol]. Transport of Alanine via Pat4, encoded by 1169277.3.1682.peg or 1169277.3.2429.peg.
- L-alanyl-L-threonine [extracellular space] + ATP [cytosol] + H2O [cytosol] -> ADP [cytosol] + L-alanyl-L-threonine [cytosol] + H+ [cytosol] + phosphate [cytosol]. L-alanyl-L-threonine transport via ABC system, encoded by (WWS_RS08460 or WWS_RS08440) or (WWS_RS08430 or WWS_RS08470) or (WWS_RS08455 or WWS_RS08435) or WWS_RS16460 or (WWS_RS08450 or WWS_RS08445 or WWS_RS05075).
- L-alanine [extracellular space] + H+ [extracellular space] -> L-alanine [cytosol] + H+ [cytosol]. L-alanine transport in via proton symport, encoded by WWS_RS10570.
- L-alanine [extracellular space] + Sodium [extracellular space] -> L-alanine [cytosol] + Sodium [cytosol]. Alanine-Sodium Symporter, encoded by WWS_RS08555.
- Arbutin [extracellular space] + Phosphoenolpyruvate [cytosol] -> Arbutin 6-phosphate [cytosol] + Pyruvate [cytosol]. arbutin transport via PEP:Pyr PTS, encoded by WWS_RS08905 and unknown genes.
- L-arabinose [extracellular space] + ATP [cytosol] + H2O [cytosol] -> ADP [cytosol] + L-arabinose [cytosol] + H+ [cytosol] + phosphate [cytosol]. L-arabinose transport via ABC system (EC 3.6.3.17), encoded by WWS_RS04960.
- L-arginine [extracellular space] + ATP [cytosol] + H2O [cytosol] -> ADP [cytosol] + L-arginine [cytosol] + H+ [cytosol] + phosphate [cytosol]. L-arginine transport via ABC system (EC 3.6.3.21), encoded by 1169277.3.1841_30.peg.
- L-arginine [extracellular space] + Ornithine [cytosol] <-> L-arginine [cytosol] + Ornithine [extracellular space]. Y+Lat2 Utilized Transport, encoded by 1169277.3.1093.peg or 1169277.3.19.peg or 1169277.3.2622.peg.
- Arsenobetaine [extracellular space] + ATP [cytosol] + H2O [cytosol] -> ADP [cytosol] + Arsenobetaine [cytosol] + H+ [cytosol] + phosphate [cytosol]. arsenobetaine transport in via ABC system, encoded by unknown gene and WWS_RS07470 and unknown gene.
- Arsenobetaine [extracellular space] + H+ [extracellular space] <-> Arsenobetaine [cytosol] + H+ [cytosol]. arsenobetaine transport in via proton symport, encoded by WWS_RS15105 or WWS_RS10535.
- arsenite [extracellular space] <-> arsenite [cytosol]. arsenite transport via diffusion, encoded by WWS_RS12875 or WWS_RS17975.
- arsenate [extracellular space] <-> arsenate [cytosol]. Arsenate transport via permease, encoded by WWS_RS17975 or WWS_RS12875.
- L-aspartate [extracellular space] + H+ [extracellular space] <-> L-aspartate [cytosol] + H+ [cytosol]. L-aspartate reversible transport via proton symport, encoded by WWS_RS16050.
- ATP [cytosol] + Biotin [extracellular space] + H2O [cytosol] -> ADP [cytosol] + Biotin [cytosol] + H+ [cytosol] + phosphate [cytosol]. Biotin transport via ABC system, no gene assigned.
- Benzamide [extracellular space] + H+ [extracellular space] <-> Benzamide [cytosol] + H+ [cytosol]. Benzamide transport via proton symport, no gene assigned.
- benzoate [cytosol] -> benzoate [extracellular space]. beta-glucuronidase reaction product export Benzoate, no gene assigned.
- calcium(2+) [extracellular space] + H+ [cytosol] -> calcium(2+) [cytosol] + H+ [extracellular space]. Calcium transport via proton antiport, irreversible, no gene assigned.
- ATP [cytosol] + Cadmium [cytosol] + H2O [cytosol] -> ADP [cytosol] + Cadmium [extracellular space] + H+ [cytosol] + phosphate [cytosol]. cadmium transport out via ABC system (EC 3.6.3.3, 3.6.3.46), encoded by WWS_RS16900.
- ATP [cytosol] + L-cysteinylglycine [extracellular space] + H2O [cytosol] -> ADP [cytosol] + L-cysteinylglycine [cytosol] + H+ [cytosol] + phosphate [cytosol]. L-cysteinylglycine transport via ABC system, encoded by (WWS_RS08440 or WWS_RS08460) or (WWS_RS08430 or WWS_RS08470) or (WWS_RS08455 or WWS_RS08435) or WWS_RS16460 or (WWS_RS05075 or WWS_RS08445 or WWS_RS08450).
- ATP [cytosol] + Choline [extracellular space] + H2O [cytosol] -> ADP [cytosol] + Choline [cytosol] + H+ [cytosol] + phosphate [cytosol]. choline transport via ABC system, encoded by (WWS_RS16365 and WWS_RS16360 and WWS_RS16355 and WWS_RS16370) or WWS_RS07475.
- Choline [extracellular space] + H+ [extracellular space] <-> Choline [cytosol] + H+ [cytosol]. choline transport via proton symport, reversible, encoded by WWS_RS17180.
- ATP [cytosol] + Choline sulfate [extracellular space] + H2O [cytosol] -> ADP [cytosol] + Choline sulfate [cytosol] + H+ [cytosol] + phosphate [cytosol]. Choline ABC transport, encoded by WWS_RS16360 and WWS_RS16365 and WWS_RS16355 and WWS_RS16370.
- CO2 [extracellular space] <-> CO2 [cytosol]. CO2 Transporter via Diffusion, no gene assigned.
- Co2+ [cytosol] <-> Co2+ [extracellular space]. cobalt transport in/out via permease (no H+), encoded by WWS_RS15870 or WWS_RS16020.
- ATP [cytosol] + L-Carnitine [extracellular space] + H2O [cytosol] -> ADP [cytosol] + L-Carnitine [cytosol] + H+ [cytosol] + phosphate [cytosol]. L-carnitine transport via ABC system, encoded by WWS_RS16355 and WWS_RS16370 and WWS_RS16365 and WWS_RS16360.
- ATP [cytosol] + crotonobetaine [extracellular space] + H2O [cytosol] -> ADP [cytosol] + crotonobetaine [cytosol] + H+ [cytosol] + phosphate [cytosol]. Crotono-betaine ABC transport, encoded by unknown gene and WWS_RS07470 and unknown gene.
- ATP [cytosol] + L-cysteine [extracellular space] + H2O [cytosol] -> ADP [cytosol] + L-cysteine [cytosol] + H+ [cytosol] + phosphate [cytosol]. L-cysteine transport via ABC system (EC 3.6.3.21), encoded by WWS_RS16200.
- Cytidine [extracellular space] + H+ [extracellular space] -> Cytidine [cytosol] + H+ [cytosol]. cytidine transport in via proton symport, encoded by WWS_RS06415.
- Cytidine [extracellular space] + Sodium [extracellular space] -> Cytidine [cytosol] + Sodium [cytosol]. Cytidine Transport in via Sodium Symport, encoded by WWS_RS05435.
- Diacetyl [cytosol] + H+ [extracellular space] -> Diacetyl [extracellular space] + H+ [cytosol]. diacetyl transport out via proton antiport, no gene assigned.
- 2-deoxyadenosine [extracellular space] + H+ [extracellular space] <-> 2-deoxyadenosine [cytosol] + H+ [cytosol]. deoxyadenosine transport in via proton symport reversible, encoded by WWS_RS06415 and unknown gene.
- D-alanine [extracellular space] + H+ [extracellular space] <-> D-alanine [cytosol] + H+ [cytosol]. D-Alanine Transport via Proton Symport, encoded by (WWS_RS16320 or WWS_RS12500) or WWS_RS10570 or ((WWS_RS12500 or WWS_RS16320) and unknown gene).
- Deoxycytidine [extracellular space] + H+ [extracellular space] <-> Deoxycytidine [cytosol] + H+ [cytosol]. deoxycytidine transport in via proton symport reversible, encoded by WWS_RS06415.
- ATP [cytosol] + Gemcitabine [extracellular space] + H2O [cytosol] -> ADP [cytosol] + Gemcitabine [cytosol] + H+ [cytosol] + phosphate [cytosol]. Gemcitabine (2,2-difluorodeoxycytidine) Purine nucleoside ABC transporter, no gene assigned.
- 2,2-Difluorodeoxyuridine [cytosol] -> 2,2-Difluorodeoxyuridine [extracellular space]. 2,2-Difluorodeoxyuridine export, no gene assigned.
- Deoxyguanosine [extracellular space] + H+ [extracellular space] -> Deoxyguanosine [cytosol] + H+ [cytosol]. deoxyguanosine transport in via proton symport, encoded by WWS_RS06415.
- Deoxyinosine [extracellular space] + H+ [extracellular space] -> Deoxyinosine [cytosol] + H+ [cytosol]. deoxyinosine transport in via proton symport, encoded by WWS_RS06415.
- ATP [cytosol] + 2-deoxy-D-ribose [extracellular space] + H2O [cytosol] -> ADP [cytosol] + 2-deoxy-D-ribose [cytosol] + H+ [cytosol] + phosphate [cytosol]. Deoxyribose transport via ABC system, encoded by WWS_RS05235 and unknown genes.
- H+ [extracellular space] + D-serine [extracellular space] <-> H+ [cytosol] + D-serine [cytosol]. d_Serine transport via proton symport, encoded by WWS_RS12500 or WWS_RS16320.
- Deoxyuridine [extracellular space] + H+ [extracellular space] -> Deoxyuridine [cytosol] + H+ [cytosol]. deoxyuridine transport in via proton symport, encoded by WWS_RS06415.
- H+ [extracellular space] + D-lactate [extracellular space] <-> H+ [cytosol] + D-lactate [cytosol]. D-Lactate Transport via Proton Symport, no gene assigned.
- Ethanol [extracellular space] + H+ [extracellular space] <-> Ethanol [cytosol] + H+ [cytosol]. ethanol reversible transport via proton symport, no gene assigned.
- L-Fucose 1-phosphate [extracellular space] + 2 phosphate [cytosol] <-> L-Fucose 1-phosphate [cytosol] + 2 phosphate [extracellular space]. Fucose 1-phosphate transport via phosphate antiport, encoded by WWS_RS05000.
- ATP [cytosol] + Fe2+ [extracellular space] + H2O [cytosol] -> ADP [cytosol] + Fe2+ [cytosol] + H+ [cytosol] + phosphate [cytosol]. iron (II) transport via ABC system, encoded by WWS_RS17025 or WWS_RS16865.
- ATP [cytosol] + Fe3+ [extracellular space] + H2O [cytosol] -> ADP [cytosol] + Fe3+ [cytosol] + H+ [cytosol] + phosphate [cytosol]. iron (III) transport via ABC system (EC 3.6.3.30), no gene assigned.
- Fe3+ [extracellular space] -> Fe3+ [cytosol]. iron III transport, encoded by WWS_RS05585 and WWS_RS05580.
- ATP [cytosol] + Ferrichrome [extracellular space] + H2O [cytosol] -> ADP [cytosol] + Ferrichrome [cytosol] + H+ [cytosol] + phosphate [cytosol]. Ferrichrome transport via ABC module, encoded by (WWS_RS07540 and (WWS_RS07525 or WWS_RS07530) and WWS_RS07535) or (WWS_RS07110 and unknown genes or (WWS_RS15060 and WWS_RS15055) or (WWS_RS08675 or WWS_RS15065 or WWS_RS04470).
- ATP [cytosol] + 2 Citrate [extracellular space] + Fe3+ [extracellular space] + H2O [cytosol] -> ADP [cytosol] + 2 Citrate [cytosol] + Fe3+ [cytosol] + H+ [cytosol] + phosphate [cytosol]. iron (III) dicitrate transport via ABC system, encoded by WWS_RS06930.
- Formate [extracellular space] + H+ [extracellular space] <-> Formate [cytosol] + H+ [cytosol]. formate transport in via proton symport, encoded by WWS_RS05395 or WWS_RS16145.
- D-Fructose [extracellular space] + Phosphoenolpyruvate [cytosol] -> D-Fructose 1-phosphate [cytosol] + Pyruvate [cytosol]. D-fructose transport via PEP:Pyr PTS, encoded by WWS_RS07365 and WWS_RS08905 and WWS_RS07365 and WWS_RS07365 and unknown gene.
- D-Glucose 6-phosphate [extracellular space] + 2 phosphate [cytosol] -> D-Glucose 6-phosphate [cytosol] + 2 phosphate [extracellular space]. Glucose-6-phosphate transport via phosphate antiport, encoded by WWS_RS05000.
- galactitol [extracellular space] + Phosphoenolpyruvate [cytosol] -> Galactitol 1-phosphate [cytosol] + Pyruvate [cytosol]. Galactitol transport via PEP:Pyr PTS, encoded by WWS_RS08905 and WWS_RS05125 and unknown gene and WWS_RS05115 and WWS_RS05120.
- ATP [cytosol] + D-Galactose [extracellular space] + H2O [cytosol] -> ADP [cytosol] + D-Galactose [cytosol] + H+ [cytosol] + phosphate [cytosol]. D-galactose transport via ABC system (EC 3.6.3.17), no gene assigned.
- D-Glucosamine [extracellular space] + Phosphoenolpyruvate [cytosol] -> D-Glucosamine 6-phosphate [cytosol] + Pyruvate [cytosol]. D-glucosamine transport via PEP:Pyr PTS, encoded by WWS_RS08905 and unknown gene.
- ATP [cytosol] + gamma-butyrobetaine [extracellular space] + H2O [cytosol] -> ADP [cytosol] + gamma-butyrobetaine [cytosol] + H+ [cytosol] + phosphate [cytosol]. gbbtn[c] ABC transport, encoded by unknown genes and WWS_RS07470.
- D-gluconate [extracellular space] + H+ [extracellular space] <-> D-gluconate [cytosol] + H+ [cytosol]. D-gluconate transport via proton symport, reversible, encoded by WWS_RS16635.
- ATP [cytosol] + D-glucose [extracellular space] + H2O [cytosol] -> ADP [cytosol] + D-glucose [cytosol] + H+ [cytosol] + phosphate [cytosol]. D-glucose transport via ABC system (EC 3.6.3.17), encoded by WWS_RS04960.
- D-glucose [extracellular space] + Phosphoenolpyruvate [cytosol] -> D-Glucose 6-phosphate [cytosol] + Pyruvate [cytosol]. D-glucose transport via PEP:Pyr PTS, encoded by ((WWS_RS16805 or WWS_RS04835) and (WWS_RS16805 or WWS_RS04835 or WWS_RS10895) and (WWS_RS16805 or WWS_RS04835)) or (unknown gene and (WWS_RS16805 or WWS_RS04835) and (WWS_RS10895 or WWS_RS04835 or WWS_RS16805) and (WWS_RS04835 or WWS_RS16805) and WWS_RS08905) or (WWS_RS05100 and WWS_RS05100).
- ATP [cytosol] + L-glutamine [extracellular space] + H2O [cytosol] -> ADP [cytosol] + L-glutamine [cytosol] + H+ [cytosol] + phosphate [cytosol]. L-glutamine transport via ABC system (EC 3.6.3.21), encoded by 1169277.3.1840_24.peg.
- ATP [cytosol] + L-glutamate [extracellular space] + H2O [cytosol] -> ADP [cytosol] + L-glutamate [cytosol] + H+ [cytosol] + phosphate [cytosol]. L-glutamate transport via ABC system (EC 3.6.3.21), encoded by WWS_RS13325.
- L-glutamate [extracellular space] + H+ [extracellular space] <-> L-glutamate [cytosol] + H+ [cytosol]. L-glutamate transport via proton symport, reversible, encoded by WWS_RS16050.
- ATP [cytosol] + Glycyl-L-asparagine [extracellular space] + H2O [cytosol] -> ADP [cytosol] + Glycyl-L-asparagine [cytosol] + H+ [cytosol] + phosphate [cytosol]. Glycyl-L-asparagine transport via ABC system, encoded by (WWS_RS08440 or WWS_RS08460) or (WWS_RS08470 or WWS_RS08430) or (WWS_RS08435 or WWS_RS08455) or WWS_RS16460 or (WWS_RS05075 or WWS_RS08450 or WWS_RS08445).
- ATP [cytosol] + Glycyl-L-aspartate [extracellular space] + H2O [cytosol] -> ADP [cytosol] + Glycyl-L-aspartate [cytosol] + H+ [cytosol] + phosphate [cytosol]. Glycyl-L-aspartate transport via ABC system, encoded by (WWS_RS08440 or WWS_RS08460) or (WWS_RS08430 or WWS_RS08470) or (WWS_RS08435 or WWS_RS08455) or WWS_RS16460 or (WWS_RS08450 or WWS_RS08445 or WWS_RS05075).
- ATP [cytosol] + glycine betaine [extracellular space] + H2O [cytosol] -> ADP [cytosol] + glycine betaine [cytosol] + H+ [cytosol] + phosphate [cytosol]. Glycine betaine transport via ABC system, encoded by (WWS_RS07470 and unknown genes or WWS_RS07470.
- glycine betaine [extracellular space] + H+ [extracellular space] <-> glycine betaine [cytosol] + H+ [cytosol]. Glycine betaine transport via proton symport, reversible, encoded by WWS_RS15105 or WWS_RS10535.
- Glycerol 3-phosphate [extracellular space] + H+ [extracellular space] -> Glycerol 3-phosphate [cytosol] + H+ [cytosol]. glycerol-3-phosphate transport in via proton symport irreversible, encoded by WWS_RS05550.
- ATP [cytosol] + Gly-Cys [extracellular space] + H2O [cytosol] -> ADP [cytosol] + Gly-Cys [cytosol] + H+ [cytosol] + phosphate [cytosol]. Gly-Cys ABC transporter, encoded by (WWS_RS08460 or WWS_RS08440) or (WWS_RS08470 or WWS_RS08430) or (WWS_RS08435 or WWS_RS08455) or WWS_RS16460 or (WWS_RS05075 or WWS_RS08450 or WWS_RS08445).
- Glycerol [cytosol] <-> Glycerol [extracellular space]. Glycerol Transport via Channel, encoded by WWS_RS10280.
- ATP [cytosol] + Glycyl-L-glutamine [extracellular space] + H2O [cytosol] -> ADP [cytosol] + Glycyl-L-glutamine [cytosol] + H+ [cytosol] + phosphate [cytosol]. Glycyl-L-glutamine transport via ABC system, encoded by (WWS_RS08440 or WWS_RS08460) or (WWS_RS08470 or WWS_RS08430) or (WWS_RS08435 or WWS_RS08455) or WWS_RS16460 or (WWS_RS08445 or WWS_RS08450 or WWS_RS05075).
- ATP [cytosol] + Glycyl-L-glutamate [extracellular space] + H2O [cytosol] -> ADP [cytosol] + Glycyl-L-glutamate [cytosol] + H+ [cytosol] + phosphate [cytosol]. Glycyl-L-glutamate transport via ABC system, encoded by (WWS_RS08460 or WWS_RS08440) or (WWS_RS08430 or WWS_RS08470) or (WWS_RS08455 or WWS_RS08435) or WWS_RS16460 or (WWS_RS05075 or WWS_RS08445 or WWS_RS08450).
- Glycylleucine [extracellular space] + H+ [extracellular space] -> Glycylleucine [cytosol] + H+ [cytosol]. Transport of Glycylleucine by the Apical Pept1 Amino Acid Transporters, encoded by (WWS_RS08440 or WWS_RS08460) or (WWS_RS08430 or WWS_RS08470) or (WWS_RS08455 or WWS_RS08435) or WWS_RS16460 or (WWS_RS05075 or WWS_RS08445 or WWS_RS08450).

Subsystem: Transport, extracellular